Pathway: Butanoate metabolism - Citrobacter freundii complex sp. CFNIH3
KEGG pathway cfq00650
Organism: Citrobacter freundii complex sp. CFNIH3 (Prokaryotes > Bacteria > Enterobacteria > Citrobacter)
Derived from the reference map by orthology, which does not show that the pathway is active here.
Class: Metabolism > Carbohydrate metabolism

## GABA (gamma-Aminobutyrate) shunt (module M00027, partly present)
1. L-Glutamate => 4-Aminobutanoate. Reaction R00261. No gene is listed for this step.
2. 4-Aminobutanoate <=> Succinate semialdehyde. 4-Aminobutanoate + 2-Oxoglutarate <=> Succinate semialdehyde + L-Glutamate (R01648, EC 2.6.1.19). Catalysed by 4-aminobutyrate aminotransferase: C2U38_13035; 4-aminobutyrate aminotransferase / (S)-3-amino-2-methylpropionate transaminase / 5-aminovalerate transaminase: C2U38_19300.
3. Succinate semialdehyde => Succinate. Succinate semialdehyde + NAD+ + H2O <=> Succinate + NADH + H+ (R00713, EC 1.2.1.16, 1.2.1.24). Catalysed by succinate-semialdehyde dehydrogenase / glutarate-semialdehyde dehydrogenase: C2U38_19295; succinate-semialdehyde dehydrogenase: C2U38_12225. Alternatively: Succinate semialdehyde + NADP+ + H2O <=> Succinate + NADPH + H+ (R00714, EC 1.2.1.16, 1.2.1.79). Catalysed by succinate-semialdehyde dehydrogenase / glutarate-semialdehyde dehydrogenase: C2U38_19295; succinate-semialdehyde dehydrogenase: C2U38_12225.

## Further reactions
- Acetyl-CoA <=> Acetoacetyl-CoA. 2 Acetyl-CoA <=> CoA + Acetoacetyl-CoA (R00238, EC 2.3.1.9). Catalysed by acetyl-CoA C-acetyltransferase: C2U38_12095, C2U38_16675, C2U38_20465.
- Acetoacetate <=> (R)-3-Hydroxybutanoate. (R)-3-Hydroxybutanoate + NAD+ <=> Acetoacetate + NADH + H+ (R01361, EC 1.1.1.30). Catalysed by 3-hydroxybutyrate dehydrogenase: C2U38_12080.
- Acetoacetate <=> Acetoacetyl-CoA. Succinyl-CoA + Acetoacetate <=> Succinate + Acetoacetyl-CoA (R00410, EC 2.8.3.5). Catalysed by 3-oxoacid CoA-transferase subunit A: C2U38_12105; 3-oxoacid CoA-transferase subunit B: C2U38_12100.
- Acetoacetyl-CoA <=> Acetoacetate. Acetoacetyl-CoA + Acetate <=> Acetoacetate + Acetyl-CoA (R01359, EC 2.8.3.8). Catalysed by acetate CoA/acetoacetate CoA-transferase alpha subunit: C2U38_16660; acetate CoA/acetoacetate CoA-transferase beta subunit: C2U38_16665; acetate CoA-transferase: C2U38_13305.
- Succinate <=> Fumarate. Quinone + Succinate <=> Hydroquinone + Fumarate (R02164, EC 1.3.5.1). Catalysed by succinate dehydrogenase flavoprotein subunit: C2U38_07570; succinate dehydrogenase iron-sulfur subunit: sdhB (C2U38_07575); succinate dehydrogenase cytochrome b subunit: sdhC (C2U38_07560); succinate dehydrogenase membrane anchor subunit: sdhD (C2U38_07565); succinate dehydrogenase flavoprotein subunit: C2U38_01830; succinate dehydrogenase iron-sulfur subunit: C2U38_01825; succinate dehydrogenase subunit C: C2U38_01820; succinate dehydrogenase subunit D: C2U38_01815.
- (R)-Malate <=> Pyruvate. (R)-Malate + NAD+ <=> Pyruvate + CO2 + NADH + H+ (R00215, EC 1.1.1.83). Catalysed by tartrate dehydrogenase/decarboxylase / D-malate dehydrogenase: C2U38_10335.
- Pyruvate => Acetyl-CoA. Acetyl-CoA + Formate <=> CoA + Pyruvate (R00212, EC 2.3.1.54). Catalysed by formate C-acetyltransferase: pflB (C2U38_08620), pflB (C2U38_22490).
- Pyruvate => (S)-2-Acetolactate. (S)-2-Acetolactate + CO2 <=> 2 Pyruvate (R00226, EC 2.2.1.6). Catalysed by acetolactate synthase I/II/III large subunit: C2U38_03735, C2U38_25730, ilvB (C2U38_26150); acetolactate synthase I/III small subunit: C2U38_03740, ilvN (C2U38_26155); acetolactate synthase II small subunit: C2U38_25725.
- Pyruvate => Acetyl-CoA. 2 Reduced ferredoxin + Acetyl-CoA + CO2 + 2 H+ <=> 2 Oxidized ferredoxin + Pyruvate + CoA (R01196, EC 1.2.7.1). Catalysed by pyruvate-ferredoxin/flavodoxin oxidoreductase: nifJ (C2U38_11525).
- Butanal => Butanoyl-CoA. Butanal + CoA + NAD+ <=> Butanoyl-CoA + NADH + H+ (R01172, EC 1.2.1.10). Catalysed by acetaldehyde dehydrogenase / alcohol dehydrogenase: C2U38_10995; acetaldehyde dehydrogenase: C2U38_05265.
- Crotonoyl-CoA => Butanoyl-CoA. Butanoyl-CoA + NAD+ <=> Crotonoyl-CoA + NADH + H+ (R01171, EC 1.3.1.44). Catalysed by enoyl-[acyl-carrier protein] reductase / trans-2-enoyl-CoA reductase (NAD+): C2U38_25705.
- Butanoyl-CoA <=> Butanoic acid. Butanoyl-CoA + Acetate <=> Butanoic acid + Acetyl-CoA (R01179, EC 2.8.3.8). Catalysed by acetate CoA/acetoacetate CoA-transferase alpha subunit: C2U38_16660; acetate CoA/acetoacetate CoA-transferase beta subunit: C2U38_16665; acetate CoA-transferase: C2U38_13305.
- Crotonoyl-CoA <=> (S)-3-Hydroxybutanoyl-CoA. (S)-3-Hydroxybutanoyl-CoA <=> Crotonoyl-CoA + H2O (R03026, EC 4.2.1.17). Catalysed by 3-hydroxyacyl-CoA dehydrogenase / enoyl-CoA hydratase / 3-hydroxybutyryl-CoA epimerase: fadJ (C2U38_17185); 3-hydroxyacyl-CoA dehydrogenase / enoyl-CoA hydratase / 3-hydroxybutyryl-CoA epimerase / enoyl-CoA isomerase: fadB (C2U38_25365).
- (S)-3-Hydroxybutanoyl-CoA <=> Acetoacetyl-CoA. (S)-3-Hydroxybutanoyl-CoA + NAD+ <=> Acetoacetyl-CoA + NADH + H+ (R01975, EC 1.1.1.35). Catalysed by 3-hydroxyacyl-CoA dehydrogenase / enoyl-CoA hydratase / 3-hydroxybutyryl-CoA epimerase: fadJ; 3-hydroxyacyl-CoA dehydrogenase / enoyl-CoA hydratase / 3-hydroxybutyryl-CoA epimerase / enoyl-CoA isomerase: fadB.
- (S)-3-Hydroxybutanoyl-CoA <=> Acetoacetyl-CoA. (S)-3-Hydroxybutanoyl-CoA + NADP+ <=> Acetoacetyl-CoA + NADPH + H+ (R01976, EC 1.1.1.157). Catalysed by 3-hydroxybutyryl-CoA dehydrogenase: C2U38_12090.
- (S)-3-Hydroxybutanoyl-CoA <=> (R)-3-Hydroxybutanoyl-CoA (R03276, EC 5.1.2.3). Catalysed by 3-hydroxyacyl-CoA dehydrogenase / enoyl-CoA hydratase / 3-hydroxybutyryl-CoA epimerase: fadJ; 3-hydroxyacyl-CoA dehydrogenase / enoyl-CoA hydratase / 3-hydroxybutyryl-CoA epimerase / enoyl-CoA isomerase: fadB.
- 4-Hydroxybutanoic acid <=> Succinate semialdehyde. 4-Hydroxybutanoic acid + NAD+ <=> Succinate semialdehyde + NADH + H+ (R01644, EC 1.1.1.61). Catalysed by 4-hydroxybutyrate dehydrogenase / sulfolactaldehyde 3-reductase: C2U38_25190.
